264.27 (emmamglass/Bacterial_Pathogens_GENRE_Database): Glycerophospholipid metabolism
Organism: Francisella tularensis subsp. novicida
16 reactions and 16 genes.
The model file names no subsystems; reactions are grouped by the subsystem or pathway that their identifiers have in BiGG, VMH, KEGG or MetaCyc, so a group may be only a fragment of its pathway.
Gene identifiers with a prefix, such as ftn:FTN_0877, appear to be sequence matches in KEGG and can belong to other species.

1. cardiolipin synthase, EC 2.7.8.-
   2 Phosphatidylglycerol <-> Glycerol + Cardiolipin  (cytosol)
   Genes: ftn:FTN_0877 or xph:XppCFBP6546_13635 or ftd:AS84_1643

2. Glycerophosphodiester phosphodiesterase (Glycerophosphoethanolamine), EC 3.1.4.2, 3.1.4.46
   Glycerophosphoethanolamine + H2O -> H+ + Glycerol-3-phosphate + Aminoethanol  (cytosol)
   Genes: ftn:FTN_1114 or ftd:AS84_35

3. RXN-6841, EC 1.1.5.3, 1.1.99.5
   FAD + Glycerol-3-phosphate <-> FADH2 + Glycerone-phosphate  (cytosol)
   Genes: fty:CH70_329

4. 1.1.1.8-RXN, EC 1.1.1.94
   NAD + Glycerol-3-phosphate <-> NADH + H+ + Glycerone-phosphate  (cytosol)
   Genes: ftn:FTN_0397

5. Glycerol-3-Phosphate Dehydrogenase (Nad(P)+)-(Nadp), EC 1.1.1.94
   NADP + Glycerol-3-phosphate <-> NADPH + H+ + Glycerone-phosphate  (cytosol)
   Genes: ftn:FTN_0397

6. Phosphatidylglycerol cholinephosphohydrolase, EC 3.1.4.3
   Phosphatidylglycerol + H2O <-> H+ + Glycerol-3-phosphate + 1,2-Diacyl-sn-glycerol  (cytosol)
   Genes: ftn:FTN_0090

7. CDPdiacylglycerol:sn-glycerol-3-phosphate 3-phosphatidyltransferase, EC 2.7.8.5
   Glycerol-3-phosphate + CDP-diacylglycerol <-> Phosphatidylglycerophosphate + CMP + H+  (cytosol)
   Genes: hth:HTH_1713 or ftn:FTN_0234

8. Phosphatidylethanolamine Ethanolaminephosphohydrolase, EC 3.1.4.3
   H2O + Phosphatidylethanolamine <-> Phosphoethanolamine + H+ + 1,2-Diacyl-sn-glycerol  (cytosol)
   Genes: ftn:FTN_0090

9. Phosphatidylethanolamine phosphatidohydrolase, EC 3.1.4.4
   Phosphatidylethanolamine + H2O <-> 1,2-diacyl-sn-glycerol 3-phosphate + H+ + Aminoethanol  (cytosol)
   Genes: xtn:FD63_09840 or mmai:sS8_2624

10. Phosphatidylcholine phosphatidohydrolase, EC 3.1.4.4
   Lecithin + H2O <-> Choline + H+ + 1,2-diacyl-sn-glycerol 3-phosphate  (cytosol)
   Genes: xtn:FD63_09840 or mmai:sS8_2624

11. CDP-diacylglycerol:choline O-phosphatidyltransferase, EC 2.7.8.24
   CDP-diacylglycerol + Choline <-> CMP + H+ + Lecithin  (cytosol)
   Genes: ftu:FTT_1563

12. CTP:phosphatidate cytidyltransferase, EC 2.7.7.41
   CTP + 1,2-diacyl-sn-glycerol 3-phosphate <-> PPi + CDP-diacylglycerol  (cytosol)
   Genes: ftu:FTT_0318

13. Sn-Glycero-3-Phosphocholine Glycerophosphohydrolase, EC 3.1.4.2, 3.1.4.46
   Glycerophosphocholine + H2O -> H+ + Glycerol-3-phosphate + Choline  (cytosol)
   Genes: ftn:FTN_1114 or ftd:AS84_35

14. Phsophatidyl-L-serine carboxy-lyase, EC 4.1.1.65
   ps_BS + H+ <-> CO2 + Phosphatidylethanolamine  (cytosol)
   Genes: ftn:FTN_0481

15. 2-Acyl-sn-glycero-3-phosphoethanolamine O-acyltransferase, EC 2.3.1.40
   L-1-Lysophosphatidylethanolamine + Acyl-[acyl-carrier protein] <-> Phosphatidylethanolamine + ACP  (cytosol)
   Genes: sun:SUN_1164

16. 2,3-bis-(O-phytanyl)-sn-glycerol 1-phosphate:acceptor oxidoreductase, EC 1.3.99.34
   A + (2S)-2,3-bis{[(3R,7R,11R)-3,7,11,15-tetramethylhexadecyl]oxy}propyl phosphate <-> 2,3-Bis-O-(geranylgeranyl)glycerol 1-phosphate + AH2  (cytosol)